Porphyrin and chlorophyll metabolism in Erwinia pyrifoliae (strain Ep1/96)
Subsystem of Path2Models BMID000000140270, a genome-scale metabolic model of Erwinia pyrifoliae (strain Ep1/96). It holds 19 reactions and 17 genes.
The model assigns no subsystems; reactions are grouped by the KEGG pathway of their KEGG reaction, so a group may be only a fragment of its pathway. Arrows are two-way because the pipeline did not curate directions.

1. protoheme IX farnesyltransferase (MNXR55622_i), EC 2.5.1.-
   H2O + heme b + Farnesyl diphosphate <=> diphosphate(3-) + ferroheme o  (intracellular)
   Genes: EpC_26290

2. L-glutamate:tRNA(Glu) ligase (AMP-forming) (MNXR48752_i), EC 6.1.1.17, 6.1.1.24
   ATP + L-glutamate + tRNA(Glu) <=> diphosphate(3-) + AMP + L-glutamyl-tRNA(Glu)  (intracellular)
   Genes: EpC_11530

3. L-glutamate-semialdehyde: NADP+ oxidoreductase(L-glutamyl-tRNA(Glu)-forming) (MNXR48203_i), EC 1.2.1.70
   H(+) + NADPH + L-glutamyl-tRNA(Glu) <=> (S)-4-amino-5-oxopentanoic acid zwitterion + NADP(+) + tRNA(Glu)  (intracellular)
   Genes: EpC_19690

4. (S)-4-Amino-5-oxopentanoate 4,5-aminomutase (MNXR2422_i), EC 5.4.3.8
   5-aminolevulinate <=> (S)-4-amino-5-oxopentanoic acid zwitterion  (intracellular)
   Genes: EpC_08580

5. protoheme ferro-lyase (protoporphyrin-forming) (MNXR55401_i), EC 4.99.1.1
   2 H(+) + heme b <=> Fe(2+) + Protoporphyrin  (intracellular)
   Genes: EpC_25740

6. Fe(II):oxygen oxidoreductase (MNXR2250_i), EC 1.16.3.1
   4 H(+) + 4 Fe(2+) + dioxygen <=> 4 Fe(3+) + 2 H2O  (intracellular)
   Genes: EpC_31240

7. S-Adenosyl-L-methionine:uroporphyrin-III C-methyltransferase (MNXR55914_i), EC 4.99.1.4
   H(+) + 2 H(+) + siroheme <=> Fe(2+) + sirohydrochlorin  (intracellular)
   Genes: EpC_28280

8. S-Adenosyl-L-methionine:uroporphyrin-III C-methyltransferase (MNXR32398_i), EC 1.3.1.76, 2.1.1.107
   H(+) + NADH(2-) + sirohydrochlorin <=> NAD(+) + dihydrosirohydrochlorin  (intracellular)
   Genes: EpC_28280

9. S-adenosyl-L-methionine:uroporphyrin-III C-methyltransferase (MNXR32574_i), EC 2.1.1.107
   H(+) + 2 S-adenosyl-L-homocysteine + dihydrosirohydrochlorin <=> 2 S-adenosyl-L-methionine + uroporphyrinogen III(8-)  (intracellular)
   Genes: EpC_01980 or EpC_28280

10. coproporphyrinogen-III:S-adenosyl-L-methionine oxidoreductase(decarboxylating) (MNXR1273_i), EC 1.3.99.22
   2 CO(2) + 2 5'-deoxyadenosine + protoporphyrinogen(2-) + 2 L-methionine zwitterion <=> 2 S-adenosyl-L-methionine + coproporphyrinogen III(4-)  (intracellular)
   Genes: EpC_00280 or EpC_29930 or EpC_11300

11. Coproporphyrinogen:oxygen oxidoreductase(decarboxylating) (MNXR1272_i), EC 1.3.3.3
   2 H(+) + dioxygen + coproporphyrinogen III(4-) <=> 2 CO(2) + 2 H2O + protoporphyrinogen(2-)  (intracellular)
   Genes: EpC_11300 or EpC_00280 or EpC_29930

12. Uroporphyrinogen-III carboxy-lyase (MNXR5288_i), EC 4.1.1.37
   4 H(+) + uroporphyrinogen III(8-) <=> 4 CO(2) + coproporphyrinogen III(4-)  (intracellular)
   Genes: EpC_02640

13. Uroporphyrinogen I carboxy-lyase (MNXR5289_i), EC 4.1.1.37
   4 H(+) + uroporphyrinogen I <=> 4 CO(2) + coproporphyrinogen I  (intracellular)
   Genes: EpC_02640

14. protoporphyrinogen IX:menaquinone oxidoreductase (MNXR61165_i), EC 1.3.5.3
   Protoporphyrin + 3 Menaquinol <=> protoporphyrinogen(2-) + 3 Menaquinone  (intracellular)
   Genes: EpC_02370

15. protoporphyrinogen-IX:oxygen oxidoreductase (MNXR56673_i), EC 1.3.3.4
   3 hydrogen peroxide + Protoporphyrin <=> protoporphyrinogen(2-) + 3 dioxygen  (intracellular)
   Genes: EpC_02370

16. Hydroxymethylbilane hydro-lyase(cyclizing) (MNXR5287_i), EC 4.2.1.75
   H2O + uroporphyrinogen III(8-) <=> preuroporphyrinogen(8-)  (intracellular)
   Genes: EpC_01990

17. porphobilinogen:(4-[2-carboxyethyl]-3-[carboxymethyl]pyrrol-2-yl)methyltransferase (hydrolysing) (MNXR2980_i), EC 2.5.1.61, 4.2.1.24, 4.3.1.8
   H2O + 4 porphobilinogen(1-) <=> 4 NH4(+) + preuroporphyrinogen(8-)  (intracellular)
   Genes: EpC_02000

18. NADH:cob(III)alamine oxidoreductase (MNXR59111_i), EC 1.16.1.3
   H(+) + 2 H2O + NAD(+) + 2 cob(II)alamin <=> 2 H(+) + NADH(2-) + 2 hydroxocobalamin  (intracellular)
   Genes: EpC_02310

19. 5-aminolevulinate hydro-lyase (adding 5-aminolevulinate and cyclizing; porphobilinogen-forming) (MNXR4380_i), EC 4.2.1.24
   H(+) + 2 H2O + porphobilinogen(1-) <=> 2 5-aminolevulinate  (intracellular)
   Genes: EpC_15230